One subsystem of Lactobacillus sp. UMNPBX7 (Tjmoutinho/Lactobacillus), a genome-scale metabolic model of Lactobacillus sp. UMNPBX7: 3 reactions and 3 genes.
The model file names no subsystems; reactions are grouped by the subsystem or pathway that their identifiers have in BiGG, VMH, KEGG or MetaCyc, so a group may be only a fragment of its pathway.

1. 4-hydroxy-5-phenyltetrahydro-1,3-oxazin-2-one:NAD+ oxidoreductase, EC 1.1.1.1
   NAD + 4-Hydroxy-5-phenyltetrahydro-1,3-oxazin-2-one ⇌ NADH + H+ + 5-Phenyl-1,3-oxazinane-2,4-dione  (cytosol)
   Genes: 2042040_._3_._peg_._105 or 2042040_._3_._peg_._44 or 2042040_._3_._peg_._64

2. alcophosphamide:NAD+ oxidoreductase, EC 1.1.1.1
   NADH + H+ + Aldophosphamide ⇌ NAD + Alcophosphamide  (cytosol)
   Genes: 2042040_._3_._peg_._105 or 2042040_._3_._peg_._44 or 2042040_._3_._peg_._64

3. 2-phenyl-1,3-propanediol monocarbamate:NAD+ oxidoreductase, EC 1.1.1.1
   NAD + 2-Phenyl-1,3-propanediol monocarbamate ⇌ NADH + H+ + 3-Carbamoyl-2-phenylpropionaldehyde  (cytosol)
   Genes: 2042040_._3_._peg_._105 or 2042040_._3_._peg_._44 or 2042040_._3_._peg_._64

Genes: 2042040_._3_._peg_._105, 2042040_._3_._peg_._44, 2042040_._3_._peg_._64

Subsystem: Drug metabolism - cytochrome P450